A KEGG organism pathway
Organism: Anaerostipes rhamnosivorans (Prokaryotes > Bacteria > Clostridia > Anaerostipes)
The steps and any description are KEGG's general ones. This genome's genes are matched to them by orthology.

Reactions:
* 2-Carboxy-2,5-dihydro-5-oxofuran-2-acetate => 2-Oxo-2,3-dihydrofuran-5-acetate. 2-Carboxy-2,5-dihydro-5-oxofuran-2-acetate <=> 2-Oxo-2,3-dihydrofuran-5-acetate + CO2 (R03470, EC 4.1.1.44). Catalysed by 4-carboxymuconolactone decarboxylase: AR1Y2_2158.
* Phenol => 4-Hydroxybenzoate. 4-Hydroxybenzoate <=> Phenol + CO2 (R01238, EC 4.1.1.61). Catalysed by flavin prenyltransferase: AR1Y2_0125.
* epsilon-Caprolactone => 6-Hydroxyhexanoic acid. epsilon-Caprolactone + H2O <=> 6-Hydroxyhexanoic acid (R03751, EC 3.1.1.83). Catalysed by epsilon-lactone hydrolase: AR1Y2_2755.
* (4R,7R)-4-Isopropenyl-7-methyl-2-oxo-oxepanone => (3R)-6-Hydroxy-3-isopropenyl-heptanoate. (4R,7R)-4-Isopropenyl-7-methyl-2-oxo-oxepanone + H2O <=> (3R)-6-Hydroxy-3-isopropenyl-heptanoate (R06390, EC 3.1.1.83). Catalysed by epsilon-lactone hydrolase: AR1Y2_2755.

Name of this pathway: Degradation of aromatic compounds - Anaerostipes rhamnosivorans
KEGG pathway arf01220
Class: Pathway map
